The Consensus Genome-Scale Metabolic Model of Yeast (vttresearch/Comp2GPR): genome-scale metabolic model of Saccharomyces cerevisiae S288C
File Yeast-GEM_Comp2GPR.xml in the GitHub repository vttresearch/Comp2GPR.

The model has 4131 reactions, 2806 metabolites and 1158 genes. Metabolites by compartment: cytoplasm 880, mitochondrion 359, extracellular 281, endoplasmic reticulum membrane 240, lipid particle 145, mitochondrial membrane 145, peroxisome 137, endoplasmic reticulum 135, cell envelope 121, vacuolar membrane 86, nucleus 82, Golgi membrane 79, Golgi 61, vacuole 55.

Subsystems (reactions, genes):
- Glycerophospholipid metabolism: 472, 32
- Glycerolipid metabolism: 365, 30
- Exchange reaction: 274, 0
- Transport [c, e]: 268, 122
- Inositol phosphate metabolism: 213, 36
- SLIME reaction: 188, 0
- Sphingoglycolipid metabolism: 170, 6
- Transport [c, m]: 131, 39
- Purine metabolism: 98, 58
- Sphingolipid metabolism: 88, 21
- Fatty acid degradation: 82, 6
- Transport [erm, lp]: 78, 0
- Transport [c, erm]: 72, 3
- Pyrimidine metabolism: 66, 36
- Transport [ce, erm]: 60, 3
- Transport [c, v]: 57, 23
- Transport [c, n]: 49, 0
- Fatty acid biosynthesis: 46, 18
- Transport [c, p]: 45, 4
- Biosynthesis of unsaturated fatty acids: 44, 9
- Steroid biosynthesis: 43, 19
- Transport [er, g]: 41, 1
- Transport [erm, gm]: 41, 5
- tRNA metabolism: 40, 44
- Transport [erm, vm]: 40, 0
- Transport [c, ce]: 36, 11
- Glycolysis / gluconeogenesis: 35, 46
- Fatty acid ester pathway: 35, 26
- Terpenoid backbone biosynthesis: 34, 16
- Transport [c, lp]: 34, 0
- Glycine, serine and threonine metabolism: 33, 21
- Cysteine and methionine metabolism: 31, 37
- Arginine and proline metabolism: 31, 21
- Transport [c, er]: 30, 6
- Transport [erm, mm]: 30, 0
- Glutathione metabolism: 27, 33
- N-glycan biosynthesis: 25, 34
- Pyruvate metabolism: 24, 28
- Valine, leucine and isoleucine metabolism: 23, 12
- Nicotinate and nicotinamide metabolism: 22, 21
- Alanine, aspartate and glutamate metabolism: 21, 28
- Phenylalanine, tyrosine and tryptophan biosynthesis: 21, 14
- Tryptophan metabolism: 21, 16
- Complex alcohol metabolism: 21, 16
- Starch and sucrose metabolism: 20, 31
- Citrate cycle (TCA cycle): 20, 24
- Thiamine metabolism: 18, 16
- Porphyrin and chlorophyll metabolism: 17, 30
- Alternate carbon metabolism: 17, 12
- Transport [c, g]: 17, 5
- Riboflavin metabolism: 16, 15
- Sulfur metabolism: 16, 14
- Pentose phosphate pathway: 16, 21
- Folate biosynthesis: 15, 11
- Oxidative phosphorylation: 15, 66
- Transport [c, mm]: 15, 1
- Transport [c, vm]: 14, 1
- Histidine metabolism: 13, 10
- Fructose and mannose metabolism: 13, 14
- Ubiquinone and other terpenoid-quinone biosynthesis: 12, 17
- Vitamin b6 metabolism: 12, 11
- One carbon pool by folate: 12, 10
- Dipeptidases: 12, 3
- Pantothenate and coa biosynthesis: 11, 9
- Arginine biosynthesis: 11, 9
- Lysine metabolism: 10, 14
- Tyrosine metabolism: 10, 7
- Glyoxylate and dicarboxylate metabolism: 10, 6
- Amino sugar and nucleotide sugar metabolism: 10, 13
- Galactose metabolism: 10, 6
- Glycosylphosphatidylinositol (gpi)-anchor biosynthesis: 9, 18
- Phenylalanine metabolism: 9, 13
- Pentose and glucuronate interconversions: 9, 5
- Growth: 9, 0
- Transport [erm, n]: 8, 0
- Transport [vm, gm]: 8, 0
- Transport [vm, ce]: 8, 0
- Nitrogen metabolism: 7, 3
- Butanoate metabolism: 6, 5
- Arachidonic acid metabolism: 6, 1
- Transport [c, gm]: 6, 0
- Transport [m, mm]: 6, 3
- Methylglyoxal metabolism: 6, 6
- Lipoic acid metabolism: 6, 3
- Biotin metabolism: 5, 4
- C5-branched dibasic acid metabolism: 5, 4
- Transport [erm, er]: 5, 1
- Transport [p, m]: 5, 0
- Propanoate metabolism: 4, 3
- Phosphatidylinositol signaling system: 4, 1
- Beta-alanine metabolism: 4, 2
- Cyclic nucleotide metabolism: 3, 1
- Carnitine metabolism: 3, 3
- Cellular response to anaerobic conditions: 3, 2
- Transport[c, e]: 3, 1
- Ascospore biosynthesis: 2, 1
- Superoxide metabolism: 2, 2
- Other: 2, 2
- Ascorbate and aldarate metabolism: 2, 1
- Taurine and hypotaurine metabolism: 2, 0
- Transport [e, ce]: 1, 2
- Transport [m, v]: 1, 2
- Threonylcarbamoyladenosine metabolism: 1, 1
- Peptidyl-diphthamide biosynthetic process: 1, 1
- DNA repair: 1, 1
- Insect hormone biosynthesis: 1, 1
- Transport between c and e: 1, 0

Biomass reaction biomass pseudoreaction: 55.3 ATP + 55.3 H2O + lipid + protein + carbohydrate + RNA + DNA + cofactor + ion => 55.3 ADP + biomass + 55.3 H+ + 55.3 phosphate